Lysine metabolism in Olsenella sp SIT9
Subsystem of AGORA2 Olsenella sp SIT9, a genome-scale metabolic model of Olsenella sp SIT9, version 2.01. It holds 3 reactions and 3 genes.
Reactions are grouped by the subsystem they have in other AGORA2 strains.

1. dihydrodipicolinate synthase (DHDPS), EC 4.3.3.7
   L-Aspartate 4-semialdehyde + Pyruvate -> 2,3-Dihydrodipicolinate + 2 Water + proton  (cytoplasm)
   Genes: BN3001_RS00865

2. L-2-Amino-6-oxopimelate conversion to 2,3,4,5-Tetrahydrodipicolinate (spontaneous) (L2A6ODs)
   L-2-Amino-6-oxopimelate -> Water + proton + 2,3,4,5-Tetrahydrodipicolinate  (cytoplasm)

3. succinyl-diaminopimelate desuccinylase (SDPDS), EC 3.5.1.18
   Water + N-Succinyl-LL-2,6-diaminoheptanedioate -> LL-2,6-Diaminoheptanedioate + Succinate  (cytoplasm)
   Genes: BN3001_RS02330 or BN3001_RS02370

Genes: BN3001_RS00865, BN3001_RS02330, BN3001_RS02370